One subsystem of Alcanivorax-pacificus (paromita98/RECONSTRUCTION-OF-GENOME-SCALE-METABOLIC-MODEL), a genome-scale metabolic model of Isoalcanivorax pacificus: 3 reactions and 1 gene.

- H+ + Oxalate + Succinyl-CoA <=> Succinate + Oxalyl-CoA in the cytosol. Succinyl-CoA:oxalate CoA-transferase (EC 2.8.3.2), encoded by NZ_CP004387_1_131889_132974. KEGG R01559; MetaNetX MNXR107052.
- H+ + Oxalyl-CoA => CO2 + Formyl-CoA in the cytosol. oxalyl-CoA carboxy-lyase (formyl-CoA-forming) (EC 4.1.1.8), no gene assigned. KEGG R01908; MetaNetX MNXR102239.
- Oxalate + Formyl-CoA <=> Formate + Oxalyl-CoA in the cytosol. formyl-CoA:oxalate CoA-transferase (EC 2.8.3.16), no gene assigned. KEGG R07290; MetaNetX MNXR99616.

Subsystem: oxalate degradation II